A KEGG organism pathway
Organism: Lactobacillus helveticus H10 (Prokaryotes > Bacteria > Bacilli > Lactobacillus)
Genes are placed on KEGG's reference pathway by orthology. The organism may not use every step.

Reactions:
  D-Glucose 1-phosphate => UDP-glucose. UTP + D-Glucose 1-phosphate <=> Diphosphate + UDP-glucose (R00289, EC 2.7.7.9). Catalysed by UTP--glucose-1-phosphate uridylyltransferase: LBHH_1493, LBHH_1733.
  D-Ribulose 5-phosphate <=> D-Xylulose 5-phosphate (R01529, EC 5.1.3.1). Catalysed by ribulose-phosphate 3-epimerase: LBHH_0765.

Name of this pathway: Pentose and glucuronate interconversions - Lactobacillus helveticus H10
KEGG pathway lhl00040
Class: Metabolism > Carbohydrate metabolism
